MetaCyc:pyridoxal 5'-phosphate salvage II (plants) in Arabidopsis thaliana
Subsystem of Model Exported from COBRA Toolbox (emilpaulitz/PCM), a genome-scale metabolic model of Arabidopsis thaliana. It holds 7 reactions and 2 genes.

reaction | equation | compartment | EC | gene rule | PMID
R00277: pyridoxamine-5'-phosphate:oxygen oxidoreductase (deaminating) | H2O, water + O2, oxygen + H+, proton + Pyridoxamine phosphate → Ammonia + Hydrogen peroxide + Pyridoxal phosphate | chloroplast | 1.4.3.5 | PPOX [At5g49970] | -
R00278: pyridoxine 5'-phosphate:oxygen oxidoreductase | O2, oxygen + Pyridoxine phosphate → Hydrogen peroxide + Pyridoxal phosphate | chloroplast | 1.4.3.5 | PPOX [At5g49970] | -
R01708: pyridoxine:NADP+ 4-oxidoreductase | NADP+ + Pyridoxine ⇌ NADPH + H+, proton + Pyridoxal | chloroplast | 1.1.1.65 | PLR1 [At5g53580] | -
R00174: ATP:pyridoxal 5'-phosphotransferase | Adenosine 5-triphosphate + H+, proton + Pyridoxal → Adenosine 5-diphosphate + Pyridoxal phosphate | chloroplast | 2.7.1.35 | - | -
R01909: ATP:pyridoxine 5'-phosphotransferase | Adenosine 5-triphosphate + H+, proton + Pyridoxine → Adenosine 5-diphosphate + Pyridoxine phosphate | chloroplast | 2.7.1.35 | - | -
R01911: pyridoxine-5'-phosphate phosphohydrolase | H2O, water + Pyridoxine phosphate → Orthophosphate + 2 H+, proton + Pyridoxine | chloroplast | 3.1.3.74 | - | -
R02493: ATP:pyridoxal 5'-phosphotransferase | Adenosine 5-triphosphate + H+, proton + Pyridoxamine → Adenosine 5-diphosphate + Pyridoxamine phosphate | chloroplast | 2.7.1.35 | - | -